Model Exported from COBRA Toolbox (HaijiaoShi/BIM): Folate biosynthesis
Organism: an organism or community that the file does not name
10 reactions.
The model file names no subsystems; reactions are grouped by the subsystem or pathway that their identifiers have in BiGG, VMH, KEGG or MetaCyc, so a group may be only a fragment of its pathway.

- 2-Amino-4-hydroxy-6-(erythro-1,2,3-trihydroxypropyl)dihydropteridine + H2O → Acetaldehyde + cph4 + Triphosphate in the cytosol. 7,8-dihydroneopterin 3'-triphosphate acetaldehyde-lyase (6-carboxy-5,6,7,8-tetrahydropterin and triphosphate-forming), no gene assigned.
- Acetaldehyde + cph4 + Triphosphate → 2-Amino-4-hydroxy-6-(erythro-1,2,3-trihydroxypropyl)dihydropteridine + H2O in the cytosol. 7,8-dihydroneopterin 3'-triphosphate acetaldehyde-lyase (6-carboxy-5,6,7,8-tetrahydropterin and triphosphate-forming) (reversible), no gene assigned.
- 2 NADP+ + preq1 → 2 H+ + 2 NADPH + preq0 in the cytosol. 7-aminomethyl-7-carbaguanine:NADP+ oxidoreductase, no gene assigned.
- 2 H+ + 2 NADPH + preq0 → 2 NADP+ + preq1 in the cytosol. 7-aminomethyl-7-carbaguanine:NADP+ oxidoreductase (reversible), no gene assigned.
- ADP + H2O + Orthophosphate + preq0 → ATP + cdg + Ammonium in the cytosol. 7-carboxy-7-carbaguanine:ammonia ligase (ADP-forming) (reversible), no gene assigned.
- ATP + cdg + Ammonium → ADP + H2O + Orthophosphate + preq0 in the cytosol. 7-carboxy-7-carbaguanine:ammonia ligase (ADP-forming), no gene assigned.
- S-Adenosyl-L-methionine + GTP + Hydrogen-acceptor → (8S)-3',8-Cyclo-7,8-dihydroguanosine 5'-triphosphate + Acceptor + 5'-Deoxyadenosine + L-Methionine in the cytosol. GTP 3',8-cyclase [(8S)-3',8-cyclo-7,8-dihydroguanosine 5'-triphosphate-forming], no gene assigned.
- (8S)-3',8-Cyclo-7,8-dihydroguanosine 5'-triphosphate + Acceptor + 5'-Deoxyadenosine + L-Methionine → S-Adenosyl-L-methionine + GTP + Hydrogen-acceptor in the cytosol. GTP 3',8-cyclase [(8S)-3',8-cyclo-7,8-dihydroguanosine 5'-triphosphate-forming] (reversible), no gene assigned.
- Precursor Z; + 2 Thiocarboxy-[sulfur-carrier protein] → Molybdopterin; + 2 [Sulfur-carrier protein]-Gly-Gly in the cytosol. thiocarboxylated molybdopterin synthase:cyclic pyranopterin phosphate sulfurtransferase, no gene assigned.
- Molybdopterin; + 2 [Sulfur-carrier protein]-Gly-Gly → Precursor Z; + 2 Thiocarboxy-[sulfur-carrier protein] in the cytosol. thiocarboxylated molybdopterin synthase:cyclic pyranopterin phosphate sulfurtransferase (reversible), no gene assigned.